One subsystem of AGORA2 Campylobacter coli JV20, a genome-scale metabolic model of Campylobacter coli JV20, version 2.01: 115 reactions and 8 genes.

- 2-methylpropionyl-ACP,isobutyryl-ACP + H+ + Malonyl-[acyl-carrier protein] → 4-methyl-3-oxo-pentanoyl-ACP + acyl carrier protein + CO2 in the cytosol. 2-methylpropionyl-ACPmalonyl-[acyl-carrier-protein] C-acyltransferase (decarboxylating) (EC 2.3.1.41), encoded by (864566.3.peg.1258 and 864566.3.peg.1368) or (864566.3.peg.1368 and 864566.3.peg.16).
- 4-methyl-3-oxo-pentanoyl-ACP + H+ + NADPH ⇌ 4-methyl-3-hydroxy-pentanoyl-ACP + NADP+ in the cytosol. 4-methyl-3-oxo-pentanoyl-ACPNADP+ oxidoreductase (EC 1.1.1.100), encoded by 864566.3.peg.1364 or 864566.3.peg.544.
- 4-methyl-3-hydroxy-pentanoyl-ACP → 4-methyl-trans-pent-2-enoyl-ACP + H2O in the cytosol. 4-methyl-3-hydroxy-pentanoyl-ACP hydro-lyase (EC 4.2.1.59), encoded by 864566.3.peg.1181.
- 4-methyl-trans-pent-2-enoyl-ACP + H+ + NADH → 4-methyl-pentanoyl-ACP + NAD+ in the cytosol. 4-methyl-trans-pent-2-enoyl-ACPNAD+ oxidoreductase (A-specific) (EC 1.3.1.9), encoded by 864566.3.peg.1657.
- 4-methyl-pentanoyl-ACP + H+ + Malonyl-[acyl-carrier protein] → 6-methyl-3-oxo-heptanoyl-ACP + acyl carrier protein + CO2 in the cytosol. 4-methyl-pentanoyl-ACPmalonyl-[acyl-carrier-protein] C-acyltransferase (decarboxylating) (EC 2.3.1.41), encoded by (864566.3.peg.1258 and 864566.3.peg.1368) or (864566.3.peg.1368 and 864566.3.peg.16).
- 6-methyl-3-oxo-heptanoyl-ACP + H+ + NADPH ⇌ 6-methyl-3-hydroxy-heptanoyl-ACP + NADP+ in the cytosol. 6-methyl-3-oxo-heptanoyl-ACPNADP+ oxidoreductase (EC 1.1.1.100), encoded by 864566.3.peg.1364 or 864566.3.peg.544.
- 6-methyl-3-hydroxy-heptanoyl-ACP → 6-methyl-trans-hept-2-enoyl-ACP + H2O in the cytosol. 6-methyl-3-hydroxy-heptanoyl-ACP hydro-lyase (EC 4.2.1.59), encoded by 864566.3.peg.1181.
- 6-methyl-trans-hept-2-enoyl-ACP + H+ + NADH → 6-methyl-heptanoyl-ACP + NAD+ in the cytosol. 6-methyl-trans-hept-2-enoyl-ACPNAD+ oxidoreductase (A-specific) (EC 1.3.1.9), encoded by 864566.3.peg.1657.
- 6-methyl-heptanoyl-ACP + H+ + Malonyl-[acyl-carrier protein] → 8-methyl-3-oxo-nonanoyl-ACP + acyl carrier protein + CO2 in the cytosol. 6-methyl-heptanoyl-ACPmalonyl-[acyl-carrier-protein] C-acyltransferase (decarboxylating) (EC 2.3.1.41), encoded by (864566.3.peg.1258 and 864566.3.peg.1368) or (864566.3.peg.1368 and 864566.3.peg.16).
- 8-methyl-3-oxo-nonanoyl-ACP + H+ + NADPH ⇌ 8-methyl-3-hydroxy-nonanoyl-ACP + NADP+ in the cytosol. 8-methyl-3-oxo-nonanoyl-ACPNADP+ oxidoreductase (EC 1.1.1.100), encoded by 864566.3.peg.1364 or 864566.3.peg.544.
- 8-methyl-3-hydroxy-nonanoyl-ACP → 8-methyl-trans-non-2-enoyl-ACP + H2O in the cytosol. 8-methyl-3-hydroxy-nonanoyl-ACP hydro-lyase (EC 4.2.1.59), encoded by 864566.3.peg.1181.
- 8-methyl-trans-non-2-enoyl-ACP + H+ + NADH → 8-methyl-nonanoyl-ACP + NAD+ in the cytosol. 8-methyl-trans-non-2-enoyl-ACPNAD+ oxidoreductase (A-specific) (EC 1.3.1.9), encoded by 864566.3.peg.1657.
- 8-methyl-nonanoyl-ACP + H+ + Malonyl-[acyl-carrier protein] → 10-methyl-3-oxo-undecanoyl-ACP + acyl carrier protein + CO2 in the cytosol. 8-methyl-nonanoyl-ACPmalonyl-[acyl-carrier-protein] C-acyltransferase (decarboxylating) (EC 2.3.1.41), encoded by (864566.3.peg.1258 and 864566.3.peg.1368) or (864566.3.peg.1368 and 864566.3.peg.16).
- 10-methyl-3-oxo-undecanoyl-ACP + H+ + NADPH ⇌ 10-methyl-3-hydroxy-undecanoyl-ACP + NADP+ in the cytosol. 10-methyl-3-oxo-undecanoyl-ACPNADP+ oxidoreductase (EC 1.1.1.100), encoded by 864566.3.peg.1364 or 864566.3.peg.544.
- 10-methyl-3-hydroxy-undecanoyl-ACP → 10-methyl-trans-undec-2-enoyl-ACP + H2O in the cytosol. 10-methyl-3-hydroxy-undecanoyl-ACP hydro-lyase (EC 4.2.1.59), encoded by 864566.3.peg.1181.
- 10-methyl-trans-undec-2-enoyl-ACP + H+ + NADH → 10-methyl-undecanoyl-ACP + NAD+ in the cytosol. 10-methyl-trans-undec-2-enoyl-ACPNAD+ oxidoreductase (A-specific) (EC 1.3.1.9), encoded by 864566.3.peg.1657.
- 10-methyl-undecanoyl-ACP + H+ + Malonyl-[acyl-carrier protein] → 12-methyl-3-oxo-tridecanoyl-ACP + acyl carrier protein + CO2 in the cytosol. 10-methyl-undecanoyl-ACPmalonyl-[acyl-carrier-protein] C-acyltransferase (decarboxylating) (EC 2.3.1.41), encoded by (864566.3.peg.1258 and 864566.3.peg.1368) or (864566.3.peg.1368 and 864566.3.peg.16).
- 12-methyl-3-oxo-tridecanoyl-ACP + H+ + NADPH ⇌ 12-methyl-3-hydroxy-tridecanoyl-ACP + NADP+ in the cytosol. 12-methyl-3-oxo-tridecanoyl-ACPNADP+ oxidoreductase (EC 1.1.1.100), encoded by 864566.3.peg.1364 or 864566.3.peg.544.
- 12-methyl-3-hydroxy-tridecanoyl-ACP → 12-methyl-trans-tridec-2-enoyl-ACP + H2O in the cytosol. 12-methyl-3-hydroxy-tridecanoyl-ACP hydro-lyase (EC 4.2.1.59), encoded by 864566.3.peg.1181.
- 12-methyl-trans-tridec-2-enoyl-ACP + H+ + NADH → 12-methyl-tridecanoyl-ACP + NAD+ in the cytosol. 12-methyl-trans-tridec-2-enoyl-ACPNAD+ oxidoreductase (A-specific) (EC 1.3.1.9), encoded by 864566.3.peg.1657.
- 12-methyl-tridecanoyl-ACP + H+ + Malonyl-[acyl-carrier protein] → 14-methyl-3-oxo-pentadecanoyl-ACP + acyl carrier protein + CO2 in the cytosol. 12-methyl-tridecanoyl-ACPmalonyl-[acyl-carrier-protein] C-acyltransferase (decarboxylating) (EC 2.3.1.41), encoded by (864566.3.peg.1258 and 864566.3.peg.1368) or (864566.3.peg.1368 and 864566.3.peg.16).
- 14-methyl-3-oxo-pentadecanoyl-ACP + H+ + NADPH ⇌ 14-methyl-3-hydroxy-pentadecanoyl-ACP + NADP+ in the cytosol. 14-methyl-3-oxo-pentadecanoyl-ACPNADP+ oxidoreductase (EC 1.1.1.100), encoded by 864566.3.peg.1364 or 864566.3.peg.544.
- 14-methyl-3-hydroxy-pentadecanoyl-ACP → 14-methyl-trans-pentadec-2-enoyl-ACP + H2O in the cytosol. 14-methyl-3-hydroxy-pentadecanoyl-ACP hydro-lyase (EC 4.2.1.59), encoded by 864566.3.peg.1181.
- 14-methyl-trans-pentadec-2-enoyl-ACP + H+ + NADH → 14-methyl-pentadecanoyl-ACP + NAD+ in the cytosol. 14-methyl-trans-pentadec-2-enoyl-ACPNAD+ oxidoreductase (A-specific) (EC 1.3.1.9), encoded by 864566.3.peg.1657.
- 3-methylbutanoyl-ACP,isovaleryl-ACP + H+ + Malonyl-[acyl-carrier protein] → 5-methyl-3-oxo-hexanoyl-ACP + acyl carrier protein + CO2 in the cytosol. 3-methylbutanoyl-ACPmalonyl-[acyl-carrier-protein] C-acyltransferase (decarboxylating) (EC 2.3.1.41), encoded by (864566.3.peg.1258 and 864566.3.peg.1368) or (864566.3.peg.1368 and 864566.3.peg.16).
- 5-methyl-3-oxo-hexanoyl-ACP + H+ + NADPH ⇌ 5-methyl-3-hydroxy-hexanoyl-ACP + NADP+ in the cytosol. 5-methyl-3-oxo-hexanoyl-ACPNADP+ oxidoreductase (EC 1.1.1.100), encoded by 864566.3.peg.1364 or 864566.3.peg.544.
- 5-methyl-3-hydroxy-hexanoyl-ACP → 5-methyl-trans-hex-2-enoyl-ACP + H2O in the cytosol. 5-methyl-3-hydroxy-hexanoyl-ACP hydro-lyase (EC 4.2.1.59), encoded by 864566.3.peg.1181.
- 5-methyl-trans-hex-2-enoyl-ACP + H+ + NADH → 5-methyl-hexanoyl-ACP + NAD+ in the cytosol. 5-methyl-trans-hex-2-enoyl-ACPNAD+ oxidoreductase (A-specific) (EC 1.3.1.9), encoded by 864566.3.peg.1657.
- 5-methyl-hexanoyl-ACP + H+ + Malonyl-[acyl-carrier protein] → 7-methyl-3-oxo-octanoyl-ACP + acyl carrier protein + CO2 in the cytosol. 5-methyl-hexanoyl-ACPmalonyl-[acyl-carrier-protein] C-acyltransferase (decarboxylating) (EC 2.3.1.41), encoded by (864566.3.peg.1258 and 864566.3.peg.1368) or (864566.3.peg.1368 and 864566.3.peg.16).
- 7-methyl-3-oxo-octanoyl-ACP + H+ + NADPH ⇌ 7-methyl-3-hydroxy-octanoyl-ACP + NADP+ in the cytosol. 7-methyl-3-oxo-octanoyl-ACPNADP+ oxidoreductase (EC 1.1.1.100), encoded by 864566.3.peg.1364 or 864566.3.peg.544.
- 7-methyl-3-hydroxy-octanoyl-ACP → 7-methyl-trans-oct-2-enoyl-ACP + H2O in the cytosol. 7-methyl-3-hydroxy-octanoyl-ACP hydro-lyase (EC 4.2.1.59), encoded by 864566.3.peg.1181.
- 7-methyl-trans-oct-2-enoyl-ACP + H+ + NADH → 7-methyl-octanoyl-ACP + NAD+ in the cytosol. 7-methyl-trans-oct-2-enoyl-ACPNAD+ oxidoreductase (A-specific) (EC 1.3.1.9), encoded by 864566.3.peg.1657.
- 7-methyl-octanoyl-ACP + H+ + Malonyl-[acyl-carrier protein] → 9-methyl-3-oxo-decanoyl-ACP + acyl carrier protein + CO2 in the cytosol. 7-methyl-octanoyl-ACPmalonyl-[acyl-carrier-protein] C-acyltransferase (decarboxylating) (EC 2.3.1.41), encoded by (864566.3.peg.1258 and 864566.3.peg.1368) or (864566.3.peg.1368 and 864566.3.peg.16).
- 9-methyl-3-oxo-decanoyl-ACP + H+ + NADPH ⇌ 9-methyl-3-hydroxy-decanoyl-ACP + NADP+ in the cytosol. 9-methyl-3-oxo-decanoyl-ACPNADP+ oxidoreductase (EC 1.1.1.100), encoded by 864566.3.peg.1364 or 864566.3.peg.544.
- 9-methyl-3-hydroxy-decanoyl-ACP → 9-methyl-trans-dec-2-enoyl-ACP + H2O in the cytosol. 9-methyl-3-hydroxy-decanoyl-ACP hydro-lyase (EC 4.2.1.59), encoded by 864566.3.peg.1181.
- 9-methyl-trans-dec-2-enoyl-ACP + H+ + NADH → 9-methyl-decanoyl-ACP + NAD+ in the cytosol. 9-methyl-trans-dec-2-enoyl-ACPNAD+ oxidoreductase (A-specific) (EC 1.3.1.9), encoded by 864566.3.peg.1657.
- 9-methyl-decanoyl-ACP + H+ + Malonyl-[acyl-carrier protein] → 11-methyl-3-oxo-dodecanoyl-ACP + acyl carrier protein + CO2 in the cytosol. 9-methyl-decanoyl-ACPmalonyl-[acyl-carrier-protein] C-acyltransferase (decarboxylating) (EC 2.3.1.41), encoded by (864566.3.peg.1258 and 864566.3.peg.1368) or (864566.3.peg.1368 and 864566.3.peg.16).
- 11-methyl-3-oxo-dodecanoyl-ACP + H+ + NADPH ⇌ 11-methyl-3-hydroxy-dodecanoyl-ACP + NADP+ in the cytosol. 11-methyl-3-oxo-dodecanoyl-ACPNADP+ oxidoreductase (EC 1.1.1.100), encoded by 864566.3.peg.1364 or 864566.3.peg.544.
- 11-methyl-3-hydroxy-dodecanoyl-ACP → 11-methyl-trans-dodec-2-enoyl-ACP + H2O in the cytosol. 11-methyl-3-hydroxy-dodecanoyl-ACP hydro-lyase (EC 4.2.1.59), encoded by 864566.3.peg.1181.
- 11-methyl-trans-dodec-2-enoyl-ACP + H+ + NADH → 11-methyl-dodecanoyl-ACP + NAD+ in the cytosol. 11-methyl-trans-dodec-2-enoyl-ACPNAD+ oxidoreductase (A-specific) (EC 1.3.1.9), encoded by 864566.3.peg.1657.
- 11-methyl-dodecanoyl-ACP + H+ + Malonyl-[acyl-carrier protein] → 13-methyl-3-oxo-tetra-decanoyl-ACP + acyl carrier protein + CO2 in the cytosol. 11-methyl-dodecanoyl-ACPmalonyl-[acyl-carrier-protein] C-acyltransferase (decarboxylating) (EC 2.3.1.41), encoded by (864566.3.peg.1258 and 864566.3.peg.1368) or (864566.3.peg.1368 and 864566.3.peg.16).
- 13-methyl-3-oxo-tetra-decanoyl-ACP + H+ + NADPH ⇌ 13-methyl-3-hydroxy-tetra-decanoyl-ACP + NADP+ in the cytosol. 13-methyl-3-oxo-tetra-decanoyl-ACPNADP+ oxidoreductase (EC 1.1.1.100), encoded by 864566.3.peg.1364 or 864566.3.peg.544.
- 13-methyl-3-hydroxy-tetra-decanoyl-ACP → 13-methyl-trans-tetra-dec-2-enoyl-ACP + H2O in the cytosol. 13-methyl-3-hydroxy-tetra-decanoyl-ACP hydro-lyase (EC 4.2.1.59), encoded by 864566.3.peg.1181.
- 13-methyl-trans-tetra-dec-2-enoyl-ACP + H+ + NADH → 13-methyl-tetra-decanoyl-ACP + NAD+ in the cytosol. 13-methyl-trans-tetra-dec-2-enoyl-ACPNAD+ oxidoreductase (A-specific) (EC 1.3.1.9), encoded by 864566.3.peg.1657.
- 13-methyl-tetra-decanoyl-ACP + H+ + Malonyl-[acyl-carrier protein] → 15-methyl-3-oxo-hexa-decanoyl-ACP + acyl carrier protein + CO2 in the cytosol. 13-methyl-tetra-decanoyl-ACPmalonyl-[acyl-carrier-protein] C-acyltransferase (decarboxylating) (EC 2.3.1.41), encoded by (864566.3.peg.1258 and 864566.3.peg.1368) or (864566.3.peg.1368 and 864566.3.peg.16).
- 15-methyl-3-oxo-hexa-decanoyl-ACP + H+ + NADPH ⇌ 15-methyl-3-hydroxy-hexa-decanoyl-ACP + NADP+ in the cytosol. 15-methyl-3-oxo-hexa-decanoyl-ACPNADP+ oxidoreductase (EC 1.1.1.100), encoded by 864566.3.peg.1364 or 864566.3.peg.544.
- 15-methyl-3-hydroxy-hexa-decanoyl-ACP → 15-methyl-trans-hexa-dec-2-enoyl-ACP + H2O in the cytosol. 15-methyl-3-hydroxy-hexa-decanoyl-ACP hydro-lyase (EC 4.2.1.59), encoded by 864566.3.peg.1181.
- 15-methyl-trans-hexa-dec-2-enoyl-ACP + H+ + NADH → 15-methyl-hexa-decanoyl-ACP + NAD+ in the cytosol. 15-methyl-trans-hexa-dec-2-enoyl-ACPNAD+ oxidoreductase (A-specific) (EC 1.3.1.9), encoded by 864566.3.peg.1657.
- 2-methylbutanoyl-ACP,2-methylbutyryl-ACP + H+ + Malonyl-[acyl-carrier protein] → 4-methyl-3-oxo-hexanoyl-ACP + acyl carrier protein + CO2 in the cytosol. 4-methyl-3-oxo-hexanoyl-ACPmalonyl-[acyl-carrier-protein] C-acyltransferase (decarboxylating) (EC 2.3.1.41), encoded by (864566.3.peg.1258 and 864566.3.peg.1368) or (864566.3.peg.1368 and 864566.3.peg.16).
- 4-methyl-3-oxo-hexanoyl-ACP + H+ + NADPH ⇌ 4-methyl-3-hydroxy-hexanoyl-ACP + NADP+ in the cytosol. 4-methyl-3-oxo-hexanoyl-ACPNADP+ oxidoreductase (EC 1.1.1.100), encoded by 864566.3.peg.1364 or 864566.3.peg.544.
- 4-methyl-3-hydroxy-hexanoyl-ACP → 4-methyl-trans-hex-2-enoyl-ACP + H2O in the cytosol. 4-methyl-3-hydroxy-hexanoyl-ACP hydro-lyase (EC 4.2.1.59), encoded by 864566.3.peg.1181.
- 4-methyl-trans-hex-2-enoyl-ACP + H+ + NADH → 4-methyl-hexanoyl-ACP + NAD+ in the cytosol. 4-methyl-trans-hex-2-enoyl-ACPNAD+ oxidoreductase (A-specific) (EC 1.3.1.9), encoded by 864566.3.peg.1657.
- 4-methyl-hexanoyl-ACP + H+ + Malonyl-[acyl-carrier protein] → 6-methyl-3-oxo-octanoyl-ACP + acyl carrier protein + CO2 in the cytosol. 4-methyl-hexanoyl-ACPmalonyl-[acyl-carrier-protein] C-acyltransferase (decarboxylating) (EC 2.3.1.41), encoded by (864566.3.peg.1258 and 864566.3.peg.1368) or (864566.3.peg.1368 and 864566.3.peg.16).
- 6-methyl-3-oxo-octanoyl-ACP + H+ + NADPH ⇌ 6-methyl-3-hydroxy-octanoyl-ACP + NADP+ in the cytosol. 6-methyl-3-oxo-octanoyl-ACPNADP+ oxidoreductase (EC 1.1.1.100), encoded by 864566.3.peg.1364 or 864566.3.peg.544.
- 6-methyl-3-hydroxy-octanoyl-ACP → 6-methyl-trans-oct-2-enoyl-ACP + H2O in the cytosol. 6-methyl-3-hydroxy-octanoyl-ACP hydro-lyase (EC 4.2.1.59), encoded by 864566.3.peg.1181.
- 6-methyl-trans-oct-2-enoyl-ACP + H+ + NADH → 6-methyl-octanoyl-ACP + NAD+ in the cytosol. 6-methyl-trans-oct-2-enoyl-ACPNAD+ oxidoreductase (A-specific) (EC 1.3.1.9), encoded by 864566.3.peg.1657.
- 6-methyl-octanoyl-ACP + H+ + Malonyl-[acyl-carrier protein] → 8-methyl-3-oxo-decanoyl-ACP + acyl carrier protein + CO2 in the cytosol. 6-methyl-octanoyl-ACPmalonyl-[acyl-carrier-protein] C-acyltransferase (decarboxylating) (EC 2.3.1.41), encoded by (864566.3.peg.1258 and 864566.3.peg.1368) or (864566.3.peg.1368 and 864566.3.peg.16).
- 8-methyl-3-oxo-decanoyl-ACP + H+ + NADPH ⇌ 8-methyl-3-hydroxy-decanoyl-ACP + NADP+ in the cytosol. 8-methyl-3-oxo-decanoyl-ACPNADP+ oxidoreductase (EC 1.1.1.100), encoded by 864566.3.peg.1364 or 864566.3.peg.544.
- 8-methyl-3-hydroxy-decanoyl-ACP → 8-methyl-trans-dec-2-enoyl-ACP + H2O in the cytosol. 8-methyl-3-hydroxy-decanoyl-ACP hydro-lyase (EC 4.2.1.59), encoded by 864566.3.peg.1181.
- 8-methyl-trans-dec-2-enoyl-ACP + H+ + NADH → 8-methyl-decanoyl-ACP + NAD+ in the cytosol. 8-methyl-trans-dec-2-enoyl-ACPNAD+ oxidoreductase (A-specific) (EC 1.3.1.9), encoded by 864566.3.peg.1657.
- 8-methyl-decanoyl-ACP + H+ + Malonyl-[acyl-carrier protein] → 10-methyl-3-oxo-dodecanoyl-ACP + acyl carrier protein + CO2 in the cytosol. 8-methyl-decanoyl-ACPmalonyl-[acyl-carrier-protein] C-acyltransferase (decarboxylating) (EC 2.3.1.41), encoded by (864566.3.peg.1258 and 864566.3.peg.1368) or (864566.3.peg.1368 and 864566.3.peg.16).
- 10-methyl-3-oxo-dodecanoyl-ACP + H+ + NADPH ⇌ 10-methyl-3-hydroxy-dodecanoyl-ACP + NADP+ in the cytosol. 10-methyl-3-oxo-dodecanoyl-ACPNADP+ oxidoreductase (EC 1.1.1.100), encoded by 864566.3.peg.1364 or 864566.3.peg.544.
- 10-methyl-3-hydroxy-dodecanoyl-ACP → 10-methyl-trans-dodec-2-enoyl-ACP + H2O in the cytosol. 10-methyl-3-hydroxy-dodecanoyl-ACP hydro-lyase (EC 4.2.1.59), encoded by 864566.3.peg.1181.
- 10-methyl-trans-dodec-2-enoyl-ACP + H+ + NADH → 10-methyl-dodecanoyl-ACP + NAD+ in the cytosol. 10-methyl-trans-dodec-2-enoyl-ACPNAD+ oxidoreductase (A-specific) (EC 1.3.1.9), encoded by 864566.3.peg.1657.
- 10-methyl-dodecanoyl-ACP + H+ + Malonyl-[acyl-carrier protein] → 12-methyl-3-oxo-tetra-decanoyl-ACP + acyl carrier protein + CO2 in the cytosol. 10-methyl-dodecanoyl-ACPmalonyl-[acyl-carrier-protein] C-acyltransferase (decarboxylating) (EC 2.3.1.41), encoded by (864566.3.peg.1258 and 864566.3.peg.1368) or (864566.3.peg.1368 and 864566.3.peg.16).
- 12-methyl-3-oxo-tetra-decanoyl-ACP + H+ + NADPH ⇌ 12-methyl-3-hydroxy-tetra-decanoyl-ACP + NADP+ in the cytosol. 12-methyl-3-oxo-tetra-decanoyl-ACPNADP+ oxidoreductase (EC 1.1.1.100), encoded by 864566.3.peg.1364 or 864566.3.peg.544.
- 12-methyl-3-hydroxy-tetra-decanoyl-ACP → 12-methyl-trans-tetra-dec-2-enoyl-ACP + H2O in the cytosol. 12-methyl-3-hydroxy-tetra-decanoyl-ACP hydro-lyase (EC 4.2.1.59), encoded by 864566.3.peg.1181.
- 12-methyl-trans-tetra-dec-2-enoyl-ACP + H+ + NADH → 12-methyl-tetra-decanoyl-ACP + NAD+ in the cytosol. 12-methyl-trans-tetra-dec-2-enoyl-ACPNAD+ oxidoreductase (A-specific) (EC 1.3.1.9), encoded by 864566.3.peg.1657.
- 12-methyl-tetra-decanoyl-ACP + H+ + Malonyl-[acyl-carrier protein] → 14-methyl-3-oxo-hexa-decanoyl-ACP + acyl carrier protein + CO2 in the cytosol. 12-methyl-tetra-decanoyl-ACPmalonyl-[acyl-carrier-protein] C-acyltransferase (decarboxylating) (EC 2.3.1.41), encoded by (864566.3.peg.1258 and 864566.3.peg.1368) or (864566.3.peg.1368 and 864566.3.peg.16).
- 14-methyl-3-oxo-hexa-decanoyl-ACP + H+ + NADPH ⇌ 14-methyl-3-hydroxy-hexa-decanoyl-ACP + NADP+ in the cytosol. 14-methyl-3-oxo-hexa-decanoyl-ACPNADP+ oxidoreductase (EC 1.1.1.100), encoded by 864566.3.peg.1364 or 864566.3.peg.544.
- 14-methyl-3-hydroxy-hexa-decanoyl-ACP → 14-methyl-trans-hexa-dec-2-enoyl-ACP + H2O in the cytosol. 14-methyl-3-hydroxy-hexa-decanoyl-ACP hydro-lyase (EC 4.2.1.59), encoded by 864566.3.peg.1181.
- 14-methyl-trans-hexa-dec-2-enoyl-ACP + H+ + NADH → 14-methyl-hexa-decanoyl-ACP + NAD+ in the cytosol. 14-methyl-trans-hexa-dec-2-enoyl-ACPNAD+ oxidoreductase (A-specific) (EC 1.3.1.9), encoded by 864566.3.peg.1657.
- ATP + CoA + tetradecanoate (n-C14:0) ⇌ AMP + Diphosphate + Tetradecanoyl-CoA (n-C14:0CoA) in the cytosol. fatty-acid--CoA ligase (tetradecanoate), encoded by 864566.3.peg.13.
- ATP + CoA + Hexadecanoate (n-C16:0) → AMP + Palmitoyl-CoA (n-C16:0CoA) + Diphosphate in the cytosol. C160 Fatty Acid Activation (EC 6.2.1.3), encoded by 864566.3.peg.13.
- ATP + CoA + Hexadecenoate (n-C16:1) ⇌ AMP + Hexadecenoyl-CoA (n-C16:1CoA) + Diphosphate in the cytosol. Fatty-Acid- Coenzyme A Ligase (Hexadecenoate), encoded by 864566.3.peg.13.
- ATP + CoA + octadecanoate (n-C18:0) → AMP + Diphosphate + Stearoyl-CoA (n-C18:0CoA) in the cytosol. C180 Fatty Acid Activation (EC 6.2.1.3), encoded by 864566.3.peg.13.
- ATP + CoA + octadecenoate (n-C18:1) → AMP + Octadecenoyl-CoA (n-C18:1CoA) + Diphosphate in the cytosol. C181 Fatty Acid Activation (EC 6.2.1.3), encoded by 864566.3.peg.13.
- ATP + CoA + Fatty acid (Anteiso-C15:0) ⇌ fa4coa,Anteiso-C15:0 CoA Anteisopentadecanoyl-CoA + AMP + Diphosphate in the cytosol. fatty-acid--CoA ligase (ANTEISO15) (EC 6.2.1.3), encoded by 864566.3.peg.13.
- ATP + CoA + Fatty acid (Anteiso-C17:0) ⇌ fa12coa,Anteiso-C17:0 CoA Anteisoheptadecanoyl-CoA + AMP + Diphosphate in the cytosol. fatty-acid--CoA ligase (ANTEISO17) (EC 6.2.1.3), encoded by 864566.3.peg.13.
- ATP + CoA + Fatty acid (Iso-C14:0) ⇌ AMP + fa1coa,Iso-C14:0 CoA Isotetradecanoyl-CoA + Diphosphate in the cytosol. fatty-acid--CoA ligase (ISO14) (EC 6.2.1.3), encoded by 864566.3.peg.13.
- ATP + CoA + Fatty acid (Iso-C15:0) ⇌ AMP + fa3coa,Iso-C15:0 CoA Isopentadecanoyl-CoA + Diphosphate in the cytosol. fatty-acid--CoA ligase (ISO15) (EC 6.2.1.3), encoded by 864566.3.peg.13.
- ATP + CoA + Fatty acid (iso-C16:0) ⇌ AMP + fa6coa,Iso-C16:0 CoA Isohexadecanoyl-CoA + Diphosphate in the cytosol. fatty-acid--CoA ligase (ISO16) (EC 6.2.1.3), encoded by 864566.3.peg.13.
- ATP + CoA + Fatty acid (Iso-C17:0) ⇌ AMP + fa11coa, Iso-C17:0 CoA Isoheptadecanoyl-CoA + Diphosphate in the cytosol. fatty-acid--CoA ligase (ISO17) (EC 6.2.1.3), encoded by 864566.3.peg.13.
- Acetyl-ACP + H+ + Malonyl-[acyl-carrier protein] → acyl carrier protein + Acetoacetyl-ACP + CO2 in the cytosol. beta-ketoacyl-ACP synthase (EC 2.3.1.41), encoded by (864566.3.peg.1258 and 864566.3.peg.1368) or (864566.3.peg.1368 and 864566.3.peg.16).
- Acetoacetyl-ACP + H+ + NADPH ⇌ (3R)-3-Hydroxyacyl-[acyl-carrier protein] + NADP+ in the cytosol. 3-oxoacyl-[acyl-carrier-protein] reductase (n-C4:0) (EC 1.1.1.100), encoded by 864566.3.peg.1364 or 864566.3.peg.544.
- (3R)-3-Hydroxyacyl-[acyl-carrier protein] → But-2-enoyl-[acyl-carrier protein] + H2O in the cytosol. 3-hydroxyacyl-[acyl-carrier-protein] dehydratase (n-C4:0) (EC 4.2.1.59), encoded by 864566.3.peg.1181.
- But-2-enoyl-[acyl-carrier protein] + H+ + NADH → Butyryl-ACP (n-C4:0ACP) + NAD+ in the cytosol. enoyl-[acyl-carrier-protein] reductase (NADH) (n-C4:0) (EC 1.3.1.9), encoded by 864566.3.peg.1657.
- Butyryl-ACP (n-C4:0ACP) + H+ + Malonyl-[acyl-carrier protein] → 3-Oxohexanoyl-[acyl-carrier protein] + acyl carrier protein + CO2 in the cytosol. 3-oxoacyl-[acyl-carrier-protein] synthase (n-C6:0) (EC 2.3.1.41), encoded by (864566.3.peg.1258 and 864566.3.peg.1368) or (864566.3.peg.1368 and 864566.3.peg.16).
- 3-Oxohexanoyl-[acyl-carrier protein] + H+ + NADPH ⇌ (R)-3-Hydroxyhexanoyl-[acyl-carrier protein] + NADP+ in the cytosol. 3-oxoacyl-[acyl-carrier-protein] reductase (n-C6:0) (EC 1.1.1.100), encoded by 864566.3.peg.1364 or 864566.3.peg.544.
- (R)-3-Hydroxyhexanoyl-[acyl-carrier protein] → H2O + trans-Hex-2-enoyl-[acyl-carrier protein] in the cytosol. 3-hydroxyacyl-[acyl-carrier-protein] dehydratase (n-C6:0) (EC 4.2.1.59), encoded by 864566.3.peg.1181.
- H+ + NADH + trans-Hex-2-enoyl-[acyl-carrier protein] → Hexanoyl-ACP (n-C6:0ACP) + NAD+ in the cytosol. enoyl-[acyl-carrier-protein] reductase (NADH) (n-C6:0) (EC 1.3.1.9), encoded by 864566.3.peg.1657.
- H+ + Hexanoyl-ACP (n-C6:0ACP) + Malonyl-[acyl-carrier protein] → 3-Oxooctanoyl-[acyl-carrier protein] + acyl carrier protein + CO2 in the cytosol. 3-oxoacyl-[acyl-carrier-protein] synthase (n-C8:0) (EC 2.3.1.41), encoded by (864566.3.peg.1258 and 864566.3.peg.1368) or (864566.3.peg.1368 and 864566.3.peg.16).
- 3-Oxooctanoyl-[acyl-carrier protein] + H+ + NADPH ⇌ (R)-3-Hydroxyoctanoyl-[acyl-carrier protein] + NADP+ in the cytosol. 3-oxoacyl-[acyl-carrier-protein] reductase (n-C8:0) (EC 1.1.1.100), encoded by 864566.3.peg.1364 or 864566.3.peg.544.
- (R)-3-Hydroxyoctanoyl-[acyl-carrier protein] → H2O + trans-Oct-2-enoyl-[acyl-carrier protein] in the cytosol. 3-hydroxyacyl-[acyl-carrier-protein] dehydratase (n-C8:0) (EC 4.2.1.59), encoded by 864566.3.peg.1181.
- H+ + NADH + trans-Oct-2-enoyl-[acyl-carrier protein] → NAD+ + Octanoyl-ACP (n-C8:0ACP) in the cytosol. enoyl-[acyl-carrier-protein] reductase (NADH) (n-C8:0) (EC 1.3.1.9), encoded by 864566.3.peg.1657.
- H+ + Malonyl-[acyl-carrier protein] + Octanoyl-ACP (n-C8:0ACP) → 3-Oxodecanoyl-[acyl-carrier protein] + acyl carrier protein + CO2 in the cytosol. 3-oxoacyl-[acyl-carrier-protein] synthase (n-C10:0) (EC 2.3.1.41), encoded by (864566.3.peg.1258 and 864566.3.peg.1368) or (864566.3.peg.1368 and 864566.3.peg.16).
- 3-Oxodecanoyl-[acyl-carrier protein] + H+ + NADPH ⇌ (R)-3-Hydroxydecanoyl-[acyl-carrier protein] + NADP+ in the cytosol. 3-oxoacyl-[acyl-carrier-protein] reductase (n-C10:0) (EC 1.1.1.100), encoded by 864566.3.peg.1364 or 864566.3.peg.544.
- (R)-3-Hydroxydecanoyl-[acyl-carrier protein] → H2O + trans-Dec-2-enoyl-[acyl-carrier protein] in the cytosol. 3-hydroxyacyl-[acyl-carrier-protein] dehydratase (n-C10:0) (EC 4.2.1.59), encoded by 864566.3.peg.1181.
- H+ + NADH + trans-Dec-2-enoyl-[acyl-carrier protein] → Decanoyl-ACP (n-C10:0ACP) + NAD+ in the cytosol. enoyl-[acyl-carrier-protein] reductase (NADH) (n-C10:0) (EC 1.3.1.9), encoded by 864566.3.peg.1657.
- Decanoyl-ACP (n-C10:0ACP) + H+ + Malonyl-[acyl-carrier protein] → 3-Oxododecanoyl-[acyl-carrier protein] + acyl carrier protein + CO2 in the cytosol. 3-oxoacyl-[acyl-carrier-protein] synthase (n-C12:0) (EC 2.3.1.41), encoded by (864566.3.peg.1258 and 864566.3.peg.1368) or (864566.3.peg.1368 and 864566.3.peg.16).
- 3-Oxododecanoyl-[acyl-carrier protein] + H+ + NADPH ⇌ (R)-3-Hydroxydodecanoyl-[acyl-carrier protein] + NADP+ in the cytosol. 3-oxoacyl-[acyl-carrier-protein] reductase (n-C12:0) (EC 1.1.1.100), encoded by 864566.3.peg.1364 or 864566.3.peg.544.
- (R)-3-Hydroxydodecanoyl-[acyl-carrier protein] → H2O + trans-Dodec-2-enoyl-[acyl-carrier protein] in the cytosol. 3-hydroxyacyl-[acyl-carrier-protein] dehydratase (n-C12:0) (EC 4.2.1.59), encoded by 864566.3.peg.1181.
- H+ + NADH + trans-Dodec-2-enoyl-[acyl-carrier protein] → Dodecanoyl-ACP (n-C12:0ACP) + NAD+ in the cytosol. enoyl-[acyl-carrier-protein] reductase (NADH) (n-C12:0) (EC 1.3.1.9), encoded by 864566.3.peg.1657.
- Dodecanoyl-ACP (n-C12:0ACP) + H+ + Malonyl-[acyl-carrier protein] → 3-Oxotetradecanoyl-[acyl-carrier protein] + acyl carrier protein + CO2 in the cytosol. 3-oxoacyl-[acyl-carrier-protein] synthase (n-C14:0) (EC 2.3.1.41), encoded by (864566.3.peg.1258 and 864566.3.peg.1368) or (864566.3.peg.1368 and 864566.3.peg.16).
- 3-Oxotetradecanoyl-[acyl-carrier protein] + H+ + NADPH ⇌ (R)-3-Hydroxytetradecanoyl-[acyl-carrier protein] + NADP+ in the cytosol. 3-oxoacyl-[acyl-carrier-protein] reductase (n-C14:0) (EC 1.1.1.100), encoded by 864566.3.peg.1364 or 864566.3.peg.544.
- (R)-3-Hydroxytetradecanoyl-[acyl-carrier protein] → H2O + trans-Tetradec-2-enoyl-[acyl-carrier protein] in the cytosol. 3-hydroxyacyl-[acyl-carrier-protein] dehydratase (n-C14:0) (EC 4.2.1.59), encoded by 864566.3.peg.1181.
- H+ + NADH + trans-Tetradec-2-enoyl-[acyl-carrier protein] → Myristoyl-ACP (n-C14:0ACP) + NAD+ in the cytosol. enoyl-[acyl-carrier-protein] reductase (NADH) (n-C14:0) (EC 1.3.1.9), encoded by 864566.3.peg.1657.
- H+ + Malonyl-[acyl-carrier protein] + Myristoyl-ACP (n-C14:0ACP) → 3-Oxohexadecanoyl-[acyl-carrier protein] + acyl carrier protein + CO2 in the cytosol. 3-oxoacyl-[acyl-carrier-protein] synthase (n-C16:0) (EC 2.3.1.41), encoded by (864566.3.peg.1258 and 864566.3.peg.1368) or (864566.3.peg.1368 and 864566.3.peg.16).
- 3-Oxohexadecanoyl-[acyl-carrier protein] + H+ + NADPH ⇌ R-3-hydroxypalmitoyl-[acyl-carrier protein] + NADP+ in the cytosol. 3-oxoacyl-[acyl-carrier-protein] reductase (n-C16:0) (EC 1.1.1.100), encoded by 864566.3.peg.1364 or 864566.3.peg.544.
- R-3-hydroxypalmitoyl-[acyl-carrier protein] → H2O + trans-Hexadec-2-enoyl-[acyl-carrier protein] in the cytosol. 3-hydroxyacyl-[acyl-carrier-protein] dehydratase (n-C16:0) (EC 4.2.1.59), encoded by 864566.3.peg.1181.
- H+ + NADH + trans-Hexadec-2-enoyl-[acyl-carrier protein] → NAD+ + Palmitoyl-ACP (n-C16:0ACP) in the cytosol. enoyl-[acyl-carrier-protein] reductase (NADH) (n-C16:0) (EC 1.3.1.9), encoded by 864566.3.peg.1657.
- H+ + Malonyl-[acyl-carrier protein] + Palmitoyl-ACP (n-C16:0ACP) → 3-Oxooctadecanoyl-[acyl-carrier protein] + acyl carrier protein + CO2 in the cytosol. 3-oxoacyl-[acyl-carrier-protein] synthase (n-C18:0) (EC 2.3.1.41), encoded by (864566.3.peg.1258 and 864566.3.peg.1368) or (864566.3.peg.1368 and 864566.3.peg.16).
- 3-Oxooctadecanoyl-[acyl-carrier protein] + H+ + NADPH ⇌ (R)-3-Hydroxyoctadecanoyl-[acyl-carrier protein] + NADP+ in the cytosol. 3-oxoacyl-[acyl-carrier-protein] reductase (n-C18:0) (EC 1.1.1.100), encoded by 864566.3.peg.1364 or 864566.3.peg.544.
- (R)-3-Hydroxyoctadecanoyl-[acyl-carrier protein] → H2O + trans-octadec-2-enoyl-[acyl-carrier protein] in the cytosol. 3-hydroxyacyl-[acyl-carrier-protein] dehydratase (n-C18:0) (EC 4.2.1.59), encoded by 864566.3.peg.1181.
- H+ + NADH + trans-octadec-2-enoyl-[acyl-carrier protein] → NAD+ + Octadecanoyl-ACP (n-C18:0ACP) in the cytosol. enoyl-[acyl-carrier-protein] reductase (NADH) (n-C18:0) (EC 1.3.1.9), encoded by 864566.3.peg.1657.

Subsystem: Fatty acid synthesis